AGORA2 Bacteroides nov ERR2221405: Fatty acid oxidation
Organism: Bacteroides nov ERR2221405
3 reactions and 8 genes.

1. Acetyl Coenzyme A Carboxylase (ACCOAC), EC 6.4.1.2
   Acetyl-CoA + ATP + Bicarbonate -> ADP + H+ + Malonyl-CoA + phosphate  (cytosol)
   Genes: ERR2221405.contigs.RAST.CDS.4960 or ERR2221405.contigs.RAST.CDS.2932
   Rhea 11311; KEGG R00742; MetaNetX MNXR95219

2. Malonyl Coenzyme A-Acp Transacylase (MCOATA), EC 2.3.1.85
   acyl carrier protein + Malonyl-CoA <-> CoA + Malonyl-[acyl-carrier protein]  (cytosol)
   Genes: ERR2221405.contigs.RAST.CDS.3184
   MetaNetX MNXR35619

3. Acetyl Coenzyme A Acp Transacylase (ACOATA), EC 2.3.1.38
   acyl carrier protein + Acetyl-CoA <-> Acetyl-ACP + CoA  (cytosol)
   Genes: (ERR2221405.contigs.RAST.CDS.3776 or ERR2221405.contigs.RAST.CDS.3774 or ERR2221405.contigs.RAST.CDS.857) and (ERR2221405.contigs.RAST.CDS.3896 or ERR2221405.contigs.RAST.CDS.1109)
   MetaNetX MNXR35617